Mannose Metabolism in Corynebacterium glutamicum ATCC 13032
Subsystem of Corynebacterium glutamicum ATCC 13032 SEED model (ModelSEED/ProjectNotebooks), a genome-scale metabolic model of Corynebacterium glutamicum ATCC 13032. It holds 3 reactions and 3 genes.

1. D-Mannose-6-phosphate ketol-isomerase, EC 5.3.1.8
   D-mannose-6-phosphate <-> D-fructose-6-phosphate  (cytosol)
   Genes: peg.607

2. D-Mannose 6-phosphate 1,6-phosphomutase, EC 5.4.2.8
   D-mannose-6-phosphate <-> D-Mannose1-phosphate  (cytosol)
   Genes: peg.605

3. GTP:alpha-D-mannose-1-phosphate guanylyltransferase, EC 2.7.7.13
   GTP + D-Mannose1-phosphate <-> PPi + GDP-mannose  (cytosol)
   Genes: peg.572

Genes: peg.607, peg.572, peg.605